De Novo Triacylglycerol Biosynthesis TG(20:1(11Z)/18:1(11Z)/22:5(7Z,10Z,13Z,16Z,19Z)) (SMP0022723, PW023598)

Organism: Homo sapiens
Category: Metabolite Pathway / Metabolic

Description
A triglyceride (TG, triacylglycerol, TAG, or triacylglyceride) is an ester derived from glycerol and three fatty acids. Triglycerides are the main constituents of body fat in humans and other animals, as well as vegetable fat. They are also present in the blood to enable the bidirectional transference of adipose fat and blood glucose from the liver, and are a major component of human skin oils. (Wikipedia) De novo biosynthesis of triglycerides is also known as the phosphatidic acid pathway, and it is mainly associated with the liver and adipose tissue. All membrane-localized enzymes are coloured dark green in the image. First, dihydroxyacetone phosphate (or glycerone phosphate) from glycolysis is used by the cytosolic enzyme glycerol-3-phosphate dehydrogenase [NAD(+)] to synthesize sn-glycerol 3-phosphate. Second, the mitochondrial outer membrane enzyme glycerol-3-phosphate acyltransferase esterifies an acyl-group to the sn-1 position of sn-glycerol 3-phosphate to form 1-acyl-sn-glycerol 3-phosphate (lysophosphatidic acid or LPA). The next three steps are localized to the endoplasmic reticulum membrane. The enzyme 1-acyl-sn-glycerol-3-phosphate acyltransferase converts LPA into phosphatidic acid (1,2-diacyl-sn-glycerol 3-phosphate) by esterifying an acyl-group to the sn-2 position of the glycerol backbone. Next, magnesium-dependent phosphatidate phosphatase catalyzes the conversion of phosphatidic acid into diacylglycerol. Last, the enzyme diacylglycerol O-acyltransferase synthesizes triacylglycerol from diacylglycerol and a fatty acyl-CoA.

Proteins
Glycerol-3-phosphate acyltransferase 1, mitochondrial (GPAM, Q9HCL2); Glycerol-3-phosphate dehydrogenase [NAD(+)], cytoplasmic (GPD1, P21695); 1-acyl-sn-glycerol-3-phosphate acyltransferase alpha (AGPAT1, Q99943); Diacylglycerol O-acyltransferase 1 (DGAT1, O75907); Phosphatidate phosphatase LPIN1 (LPIN1, Q14693)

Metabolites
Clupanodonoyl-CoA; Coenzyme A; DG(20:1(11Z)/18:1(11Z)/0:0); Dihydroxyacetone phosphate; Glycerol 3-phosphate; Gondoyl-CoA; Hydrogen Ion; LPA(20:1(11Z)/0:0); NAD; NADH; PA(20:1(11Z)/18:1(11Z)); Phosphate; TG(20:1(11Z)/18:1(11Z)/22:5(7Z,10Z,13Z,16Z,19Z)); Water; cis-Vaccenoyl-CoA

Reactions
1. NADH + Dihydroxyacetone phosphate + Hydrogen Ion => NAD + Glycerol 3-phosphate; catalysed by Glycerol-3-phosphate dehydrogenase [NAD(+)], cytoplasmic (GPD1)
2. Gondoyl-CoA + Glycerol 3-phosphate => Coenzyme A + LPA(20:1(11Z)/0:0); catalysed by Glycerol-3-phosphate acyltransferase 1, mitochondrial (GPAM)
3. LPA(20:1(11Z)/0:0) + cis-Vaccenoyl-CoA => Coenzyme A + PA(20:1(11Z)/18:1(11Z)); catalysed by 1-acyl-sn-glycerol-3-phosphate acyltransferase alpha (AGPAT1)
4. Water + PA(20:1(11Z)/18:1(11Z)) => DG(20:1(11Z)/18:1(11Z)/0:0) + Phosphate; catalysed by Phosphatidate phosphatase LPIN1 (LPIN1)
5. Clupanodonoyl-CoA + DG(20:1(11Z)/18:1(11Z)/0:0) => Coenzyme A + TG(20:1(11Z)/18:1(11Z)/22:5(7Z,10Z,13Z,16Z,19Z)); catalysed by Diacylglycerol O-acyltransferase 1 (DGAT1)

Linked pathways
Glycolysis via Dihydroxyacetone phosphate

References
PMID 18238778, PMID 21873652, PMID 16214399, PMID 8944226, PMID 24549054, PMID 7772607, PMID 14702039, PMID 17974005